GintestinalisAssemblageBGS_B (maureencarey/paradigm): ATP-driven transport
Organism: an organism or community that the file does not name
3 reactions and 1 gene.
The model file names no subsystems; reactions are grouped by the subsystem or pathway that their identifiers have in BiGG, VMH, KEGG or MetaCyc, so a group may be only a fragment of its pathway.

1. L-arginine transport via ABC system, EC 3.6.3.21
   L-Arginine [extracellular space] + ATP [cytosol] + H2O [cytosol] => ADP [cytosol] + L-Arginine [cytosol] + H+ [cytosol] + Phosphate [cytosol]
   Genes: GSB_16575-t26_1-p1

2. L-lysine transport via ABC system, EC 3.6.3.21
   ATP [cytosol] + H2O [cytosol] + L-Lysine [extracellular space] => ADP [cytosol] + H+ [cytosol] + L-Lysine [cytosol] + Phosphate [cytosol]

3. L-threonine transport via ABC system
   ATP [cytosol] + H2O [cytosol] + L-Threonine [extracellular space] => ADP [cytosol] + H+ [cytosol] + Phosphate [cytosol] + L-Threonine [cytosol]